Propanoate metabolism in Enterococcus faecalis ERV103
Subsystem of AGORA2 Enterococcus faecalis ERV103, a genome-scale metabolic model of Enterococcus faecalis ERV103, version 2.01. It holds 9 reactions and 15 genes.

- 2-Hydroxybutyrate + NAD+ <-> 2-Oxobutanoate + H+ + NADH in the cytosol. 2-Hydroxybutyrate:NAD+ Oxidoreductase (EC 1.1.1.27), encoded by WP_002356251.1 or HMPREF1328_RS17565 or HMPREF1328_RS09640 or WP_002355458.1. Rhea 36374; KEGG R01000; MetaNetX MNXR94796.
- 2-Oxobutanoate + CoA -> Formate + Propanoyl-CoA in the cytosol. 2-Oxobutanoate formate lyase (EC 2.3.1.54), encoded by HMPREF1328_RS07100. MetaNetX MNXR3938.
- phosphate + Propanoyl-CoA -> CoA + Propanoyl phosphate in the cytosol. Phosphate acetyltransferase (EC 2.3.1.8), encoded by HMPREF1328_RS05520 or WP_002355836.1. MetaNetX MNXR4501.
- ADP + Propanoyl phosphate <-> ATP + Propionate in the cytosol. Propionate kinase (EC 2.7.2.1), encoded by WP_002357064.1 or HMPREF1328_RS14745. MetaNetX MNXR4375.
- (S)-methylmalonyl-CoA(5-) + Pyruvate <-> Oxaloacetate + Propanoyl-CoA in the cytosol. S 2 Methyl 3 oxopropanoyl CoA pyruvate carboxyltransferase, encoded by HMPREF1328_RS06600 or WP_002357411.1. MetaNetX MNXR84576.
- Malonyl-CoA + Pyruvate <-> Acetyl-CoA + Oxaloacetate in the cytosol. Malonyl CoA pyruvate carboxytransferase, encoded by WP_002357411.1 or HMPREF1328_RS06600. MetaNetX MNXR14578.
- Acetoacetate + ATP + CoA -> Acetoacetyl-CoA + AMP + Diphosphate in the cytosol. Acetoacetyl Coenzyme A:Acetate Coa-Transferase (EC 6.2.1.16), encoded by HMPREF1328_RS08330 and unknown gene. Rhea 16120; KEGG R01357; MetaNetX MNXR95136.
- ATP + H+ + Isobutyrate, 2-Methylpropanoate <-> 2-Methylpropanoyl phosphate + ADP in the cytosol. ATP:branched-chain-fatty-acid 1-phosphotransferase, encoded by WP_002416570.1.
- CoA + 3-oxopropanoate + NADP+ <-> H+ + Malonyl-CoA + NADPH in the cytosol. 3-Oxopropanoate:NADP+ oxidoreductase (decarboxylating, CoA-acetylating), encoded by WP_002382160.1 or HMPREF1328_RS15505. MetaNetX MNXR8994.